# Cardiolipin Biosynthesis CL(14:0/22:6(4Z,7Z,10Z,13Z,16Z,19Z)/22:5(7Z,10Z,13Z,16Z,19Z)/22:6(4Z,7Z,10Z,13Z,16Z,19Z)) (SMP0221514)

Organism: Homo sapiens
Category: Metabolite Pathway / Metabolic

## Description
Cardiolipin (CL) is an important component of the inner mitochondrial membrane where it constitutes about 20% of the total lipid composition. It is essential for the optimal function of numerous enzymes that are involved in mitochondrial energy metabolism (Wikipedia). Cardiolipin biosynthesis occurs mainly in the mitochondria, but there also exists an alternative synthesis route for CDP-diacylglycerol that takes place in the endoplasmic reticulum. This second route may supplement this pathway. All membrane-localized enzymes are coloured dark green in the image. First, dihydroxyacetone phosphate (or glycerone phosphate) from glycolysis is used by the cytosolic enzyme glycerol-3-phosphate dehydrogenase [NAD(+)] to synthesize sn-glycerol 3-phosphate. Second, the mitochondrial outer membrane enzyme glycerol-3-phosphate acyltransferase esterifies an acyl-group to the sn-1 position of sn-glycerol 3-phosphate to form 1-acyl-sn-glycerol 3-phosphate (lysophosphatidic acid or LPA). Third, the enzyme 1-acyl-sn-glycerol-3-phosphate acyltransferase converts LPA into phosphatidic acid (PA or 1,2-diacyl-sn-glycerol 3-phosphate) by esterifying an acyl-group to the sn-2 position of the glycerol backbone. PA is then transferred to the inner mitochondrial membrane to continue cardiolipin synthesis. Fourth, magnesium-dependent phosphatidate cytidylyltransferase catalyzes the conversion of PA into CDP-diacylglycerol. Fifth, CDP-diacylglycerol--glycerol-3-phosphate 3-phosphatidyltransferase synthesizes phosphatidylglycerophosphate (PGP). Sixth, phosphatidylglycerophosphatase and protein-tyrosine phosphatase dephosphorylates PGP to form phosphatidylglycerol (PG). Last, cardiolipin synthase catalyzes the synthesis of cardiolipin by transferring a phosphatidyl group from a second CDP-diacylglycerol to PG. It requires a divalent metal cation cofactor.

## Reactions among these elements
1. Dihydroxyacetone phosphate + NADH => Glycerol 3-phosphate + NAD; catalyst: Glycerol-3-phosphate dehydrogenase [NAD(+)], cytoplasmic (GPD1)
2. CDP-DG(14:0/18:1(9Z)) + Glycerol 3-phosphate => PGP(14:0/18:1(9Z)) + Cytidine monophosphate; catalyst: CDP-diacylglycerol--glycerol-3-phosphate 3-phosphatidyltransferase, mitochondrial
3. Tetradecanoyl-CoA  + Glycerol 3-phosphate => Coenzyme A + LysoPA(14:0/0:0); catalyst: Glycerol-3-phosphate acyltransferase (GPAM), glycerol-3-phosphate acyltransferase
4. LysoPA(14:0/0:0) + Oleoyl-CoA => Coenzyme A + PA(14:0/18:1(9Z)); catalyst: 1-Acyl-sn-glycerol-3-phosphate acyltransferase epsilon

## Proteins
Glycerol-3-phosphate dehydrogenase [NAD(+)], cytoplasmic (GPD1, P21695); 1-Acyl-sn-glycerol-3-phosphate acyltransferase epsilon (AGPAT5, Q9NUQ2); Phosphatidate cytidylyltransferase 2 (CDS2, O95674); CDP-diacylglycerol--glycerol-3-phosphate 3-phosphatidyltransferase, mitochondrial (PGS1, Q32NB8); Phosphatidylglycerophosphatase and protein-tyrosine phosphatase 1 (PTPMT1, Q8WUK0); Cardiolipin synthase (CRLS1, Q9UJA2); Glycerol-3-phosphate acyltransferase

## Genes in the diagram
GPAM

## Metabolites
CDP-DG(14:0/18:1(9Z)); Coenzyme A; Cytidine monophosphate; Cytidine triphosphate; Dihydroxyacetone phosphate; Glycerol 3-phosphate; Hydrogen Ion; LysoPA(14:0/0:0); NAD; NADH; Oleoyl-CoA; PA(14:0/18:1(9Z)); PG(16:0/16:0); PGP(14:0/18:1(9Z)); Phosphate; Pyrophosphate; Tetradecanoyl-CoA ; Water

## References
PMID 16678169, PMID 21173190, PMID 22409430, PMID 16460752, PMID 24549054, PMID 7772607, PMID 14702039, PMID 17974005